A KEGG organism pathway
Organism: Francisella philomiragia O#319-036 (Prokaryotes > Bacteria > other Gammaproteobacteria > Francisella)
The steps and any description are KEGG's general ones. This genome's genes are matched to them by orthology.

Reactions:
- D-Glucose 1-phosphate => dTDP-glucose. dTTP + D-Glucose 1-phosphate <=> Diphosphate + dTDP-glucose (R02328, EC 2.7.7.24). Catalysed by glucose-1-phosphate thymidylyltransferase: rfbA (LA56_939).
- dTDP-glucose => dTDP-4-oxo-6-deoxy-D-glucose. dTDP-glucose <=> dTDP-4-oxo-6-deoxy-D-glucose + H2O (R06513, EC 4.2.1.46). Catalysed by dTDP-glucose 4,6-dehydratase: rfbB (LA56_936).

The pathway described above: Acarbose and validamycin biosynthesis - Francisella philomiragia O#319-036
KEGG pathway fpm00525
Class: Metabolism > Biosynthesis of other secondary metabolites
